A KEGG organism pathway
Organism: Pan troglodytes (chimpanzee) (Eukaryotes > Animals > Mammals > Primates)
Projected from a reference pathway through KEGG orthologs, so not all of it need apply to this organism.

## Reaction sequence 1
Step 1: beta-D-Glucose 6-phosphate <=> D-Glucono-1,5-lactone 6-phosphate. beta-D-Glucose 6-phosphate + NADP+ <=> D-Glucono-1,5-lactone 6-phosphate + NADPH + H+ (R02736, EC 1.1.1.363, 1.1.1.49). Catalysed by glucose-6-phosphate 1-dehydrogenase: G6PD (743041). Alternatively: beta-D-Glucose 6-phosphate + NAD+ <=> D-Glucono-1,5-lactone 6-phosphate + NADH + H+ (R10907, EC 1.1.1.363). Catalysed by glucose-6-phosphate 1-dehydrogenase: G6PD.
Step 2: D-Glucono-1,5-lactone 6-phosphate <=> 6-Phospho-D-gluconate. D-Glucono-1,5-lactone 6-phosphate + H2O <=> 6-Phospho-D-gluconate (R02035, EC 3.1.1.31). Catalysed by 6-phosphogluconolactonase: PGLS (748844).
Step 3: 6-Phospho-D-gluconate <=> D-Ribulose 5-phosphate. 6-Phospho-D-gluconate + NADP+ <=> D-Ribulose 5-phosphate + CO2 + NADPH + H+ (R01528, EC 1.1.1.44). Catalysed by 6-phosphogluconate dehydrogenase: PGD (100612990), 459464. Alternatively: 6-Phospho-D-gluconate + NAD+ <=> D-Ribulose 5-phosphate + CO2 + NADH + H+ (R10221, EC 1.1.1.343). Catalysed by 6-phosphogluconate dehydrogenase: PGD, 459464.
Step 4: D-Ribulose 5-phosphate <=> D-Xylulose 5-phosphate (R01529, EC 5.1.3.1). Catalysed by ribulose-phosphate 3-epimerase: RPEL1 (450708), RPE (459912).
Step 5: From the product of step 3: D-Ribulose 5-phosphate <=> D-Ribose 5-phosphate. D-Ribose 5-phosphate <=> D-Ribulose 5-phosphate (R01056, EC 5.3.1.6). Catalysed by ribose 5-phosphate isomerase A: RPIA (470428).
Step 6: D-Ribose 5-phosphate + D-Xylulose 5-phosphate <=> Sedoheptulose 7-phosphate + D-Glyceraldehyde 3-phosphate. Sedoheptulose 7-phosphate + D-Glyceraldehyde 3-phosphate <=> D-Ribose 5-phosphate + D-Xylulose 5-phosphate (R01641, EC 2.2.1.1). Catalysed by transketolase: TKT (460443), TKTL2 (461583), TKTL1 (465937).
Step 7: Sedoheptulose 7-phosphate + D-Glyceraldehyde 3-phosphate <=> D-Erythrose 4-phosphate + D-Fructose 6-phosphate (R08575, EC 2.2.1.2). Catalysed by transaldolase: TALDO1 (450933).
Step 8: D-Erythrose 4-phosphate + D-Xylulose 5-phosphate <=> D-Fructose 6-phosphate + D-Glyceraldehyde 3-phosphate. D-Fructose 6-phosphate + D-Glyceraldehyde 3-phosphate <=> D-Erythrose 4-phosphate + D-Xylulose 5-phosphate (R01067, EC 2.2.1.1). Catalysed by transketolase: TKT, TKTL2, TKTL1.
Step 9: D-Fructose 6-phosphate <=> alpha-D-Glucose 6-phosphate. alpha-D-Glucose 6-phosphate <=> D-Fructose 6-phosphate (R13199, EC 5.3.1.9). Catalysed by glucose-6-phosphate isomerase: GPI (100612813).
Step 10: alpha-D-Glucose 6-phosphate <=> beta-D-Glucose 6-phosphate (R02739, EC 5.3.1.9). Catalysed by glucose-6-phosphate isomerase: GPI.

## Reaction sequence 2 (genes listed for only part of it)
Step 1: CO2 + D-Ribulose 1,5-bisphosphate <=> 3-Phospho-D-glycerate. Reaction R00024. No gene is listed for this step.
Step 2: 3-Phospho-D-glycerate <=> 3-Phospho-D-glyceroyl phosphate. ATP + 3-Phospho-D-glycerate <=> ADP + 3-Phospho-D-glyceroyl phosphate (R01512, EC 2.7.2.3). Catalysed by phosphoglycerate kinase: 455744, PGK2 (462757), PGK1 (473678).
Step 3: 3-Phospho-D-glyceroyl phosphate <=> D-Glyceraldehyde 3-phosphate. D-Glyceraldehyde 3-phosphate + Orthophosphate + NAD+ <=> 3-Phospho-D-glyceroyl phosphate + NADH + H+ (R01061, EC 1.2.1.12). Catalysed by glyceraldehyde 3-phosphate dehydrogenase (phosphorylating): 129136810, GAPDH (451783), 739038.
Step 4: D-Glyceraldehyde 3-phosphate <=> Glycerone phosphate (R01015, EC 5.3.1.1). Catalysed by triosephosphate isomerase (TIM): 104006119, TPI1 (451799).
Step 5: D-Glyceraldehyde 3-phosphate + Glycerone phosphate <=> D-Fructose 1,6-bisphosphate. D-Fructose 1,6-bisphosphate <=> Glycerone phosphate + D-Glyceraldehyde 3-phosphate (R01068, EC 4.1.2.13). Catalysed by fructose-bisphosphate aldolase, class I: ALDOA (454362), ALDOB (464623), ALDOC (493951).
Step 6: D-Fructose 1,6-bisphosphate <=> D-Fructose 6-phosphate. D-Fructose 1,6-bisphosphate + H2O <=> D-Fructose 6-phosphate + Orthophosphate (R00762, EC 3.1.3.11). Catalysed by fructose-1,6-bisphosphatase I: FBP1 (465260), FBP2 (465261).
Step 7: D-Fructose 6-phosphate + D-Glyceraldehyde 3-phosphate <=> D-Erythrose 4-phosphate + D-Xylulose 5-phosphate. Reaction R01067 (TKT, TKTL2, TKTL1), as in step 8 of reaction sequence 1.
Step 8: D-Erythrose 4-phosphate + Glycerone phosphate <=> Sedoheptulose 1,7-bisphosphate. Sedoheptulose 1,7-bisphosphate <=> Glycerone phosphate + D-Erythrose 4-phosphate (R01829, EC 4.1.2.13). Catalysed by fructose-bisphosphate aldolase, class I: ALDOA, ALDOB, ALDOC.
Step 9: From the product of step 7: D-Erythrose 4-phosphate + D-Fructose 6-phosphate <=> Sedoheptulose 7-phosphate + D-Glyceraldehyde 3-phosphate. Reaction R08575 (TALDO1), as in step 7 of reaction sequence 1.
Step 10: From the product of step 8: Sedoheptulose 1,7-bisphosphate <=> Sedoheptulose 7-phosphate. Reaction R01845. No gene is listed for this step.
Step 11: Sedoheptulose 7-phosphate + D-Glyceraldehyde 3-phosphate <=> D-Ribose 5-phosphate + D-Xylulose 5-phosphate. Reaction R01641 (TKT, TKTL2, TKTL1), as in step 6 of reaction sequence 1.
Step 12: D-Ribose 5-phosphate <=> D-Ribulose 5-phosphate. Reaction R01056 (RPIA), as in step 5 of reaction sequence 1.
Step 13: From the product of step 11: D-Xylulose 5-phosphate <=> D-Ribulose 5-phosphate. Reaction R01529 (RPEL1, RPE), as in step 4 of reaction sequence 1.
Step 14: D-Ribulose 5-phosphate <=> D-Ribulose 1,5-bisphosphate. Reaction R01523. No gene is listed for this step.

## Further reactions
* Acetyl-CoA <=> Malonyl-CoA. ATP + Acetyl-CoA + HCO3- <=> ADP + Orthophosphate + Malonyl-CoA (R00742, EC 6.4.1.2). Catalysed by acetyl-CoA carboxylase / biotin carboxylase 2: ACACB (452219); acetyl-CoA carboxylase / biotin carboxylase 1: ACACA (454602).
* 3-Hydroxypropionyl-CoA <=> Propenoyl-CoA. 3-Hydroxypropionyl-CoA <=> Propenoyl-CoA + H2O (R03045, EC 4.2.1.17). Catalysed by enoyl-CoA hydratase: ECHS1 (747936); enoyl-CoA hydratase / 3-hydroxyacyl-CoA dehydrogenase / 3,2-trans-enoyl-CoA isomerase: EHHADH (460996); enoyl-CoA hydratase / long-chain 3-hydroxyacyl-CoA dehydrogenase: HADHA (459079).
* Propanoyl-CoA <=> (S)-Methylmalonyl-CoA. ATP + Propanoyl-CoA + HCO3- <=> ADP + Orthophosphate + (S)-Methylmalonyl-CoA (R01859, EC 6.4.1.3). Catalysed by propionyl-CoA carboxylase alpha subunit: PCCA (738775); propionyl-CoA carboxylase beta subunit: PCCB (104001059).
* (S)-Methylmalonyl-CoA <=> (R)-Methylmalonyl-CoA. (R)-Methylmalonyl-CoA <=> (S)-Methylmalonyl-CoA (R02765, EC 5.1.99.1). Catalysed by methylmalonyl-CoA/ethylmalonyl-CoA epimerase: MCEE (459310).
* (R)-Methylmalonyl-CoA <=> Succinyl-CoA (R00833, EC 5.4.99.2). Catalysed by methylmalonyl-CoA mutase: MMUT (463198).
* Succinate <=> Fumarate. Quinone + Succinate <=> Hydroquinone + Fumarate (R02164, EC 1.3.5.1). Catalysed by succinate dehydrogenase (ubiquinone) flavoprotein subunit: 107970891, SDHA (107974583); succinate dehydrogenase (ubiquinone) iron-sulfur subunit: SDHB (456526); succinate dehydrogenase (ubiquinone) cytochrome b560 subunit: SDHC (747462); succinate dehydrogenase (ubiquinone) membrane anchor subunit: 112207632, SDHD (451547).
* Fumarate <=> (S)-Malate. (S)-Malate <=> Fumarate + H2O (R01082, EC 4.2.1.2). Catalysed by fumarate hydratase, class II: FH (457851).
* Crotonoyl-CoA <=> (S)-3-Hydroxybutanoyl-CoA. (S)-3-Hydroxybutanoyl-CoA <=> Crotonoyl-CoA + H2O (R03026, EC 4.2.1.17). Catalysed by enoyl-CoA hydratase: ECHS1; enoyl-CoA hydratase / 3-hydroxyacyl-CoA dehydrogenase / 3,2-trans-enoyl-CoA isomerase: EHHADH; enoyl-CoA hydratase / long-chain 3-hydroxyacyl-CoA dehydrogenase: HADHA.
* (S)-3-Hydroxybutanoyl-CoA <=> Acetoacetyl-CoA. (S)-3-Hydroxybutanoyl-CoA + NAD+ <=> Acetoacetyl-CoA + NADH + H+ (R01975, EC 1.1.1.35). Catalysed by 3-hydroxyacyl-CoA dehydrogenase: HADH (461424); enoyl-CoA hydratase / 3-hydroxyacyl-CoA dehydrogenase / 3,2-trans-enoyl-CoA isomerase: EHHADH.
* Acetoacetyl-CoA <=> Acetyl-CoA. 2 Acetyl-CoA <=> CoA + Acetoacetyl-CoA (R00238, EC 2.3.1.9). Catalysed by acetyl-CoA C-acetyltransferase: ACAT1 (451528), ACAT2 (741276).
* Pyruvate <=> Oxaloacetate. ATP + Pyruvate + HCO3- <=> ADP + Orthophosphate + Oxaloacetate (R00344, EC 6.4.1.1). Catalysed by pyruvate carboxylase: PC (451356).
* Oxaloacetate <=> (S)-Malate. (S)-Malate + NAD+ <=> Oxaloacetate + NADH + H+ (R00342, EC 1.1.1.37). Catalysed by malate dehydrogenase: MDH1 (459271); malate dehydrogenase: MDH2 (463484).
* 2-Oxoglutarate <=> Isocitrate. Isocitrate + NADP+ <=> 2-Oxoglutarate + CO2 + NADPH + H+ (R00267, EC 1.1.1.42). Catalysed by isocitrate dehydrogenase: IDH2 (453645), IDH1 (460113).
* Isocitrate <=> cis-Aconitate. Isocitrate <=> cis-Aconitate + H2O (R01900, EC 4.2.1.3). Catalysed by aconitate hydratase: ACO2 (104003784), ACO1 (465034).
* cis-Aconitate <=> Citrate. Citrate <=> cis-Aconitate + H2O (R01325, EC 4.2.1.3). Catalysed by aconitate hydratase: ACO2, ACO1.
* Citrate <=> Acetyl-CoA. ATP + Citrate + CoA <=> ADP + Orthophosphate + Acetyl-CoA + Oxaloacetate (R00352, EC 2.3.3.8). Catalysed by ATP citrate (pro-S)-lyase: ACLY (454672).
* (2S)-Ethylmalonyl-CoA <=> (2R)-Ethylmalonyl-CoA (R09979, EC 5.1.99.1). Catalysed by methylmalonyl-CoA/ethylmalonyl-CoA epimerase: MCEE.
* Oxaloacetate + Acetyl-CoA <=> Citrate. Citrate + CoA <=> Acetyl-CoA + H2O + Oxaloacetate (R00351, EC 2.3.3.1). Catalysed by citrate synthase: 100615025, CS (746229).
* Isocitrate <=> Oxalosuccinate. Isocitrate + NADP+ <=> Oxalosuccinate + NADPH + H+ (R01899, EC 1.1.1.42). Catalysed by isocitrate dehydrogenase: IDH2, IDH1.
* Oxalosuccinate <=> 2-Oxoglutarate. Oxalosuccinate <=> 2-Oxoglutarate + CO2 (R00268, EC 1.1.1.42). Catalysed by isocitrate dehydrogenase: IDH2, IDH1.
* 2-Oxoglutarate <=> L-Glutamate. L-Glutamate + NADP+ + H2O <=> 2-Oxoglutarate + Ammonia + NADPH + H+ (R00248, EC 1.4.1.3). Catalysed by glutamate dehydrogenase (NAD(P)+): GLUD2 (449581), GLUD1 (450576).
* Glutaryl-CoA <=> Crotonoyl-CoA. Glutaryl-CoA + Electron-transferring flavoprotein <=> Crotonoyl-CoA + Reduced electron-transferring flavoprotein + CO2 (R02488, EC 1.3.8.6). Catalysed by glutaryl-CoA dehydrogenase: GCDH (455754).
* L-2-Aminoadipate <=> 2-Oxoadipate. L-2-Aminoadipate + 2-Oxoglutarate <=> 2-Oxoadipate + L-Glutamate (R01939, EC 2.6.1.39). Catalysed by kynurenine/2-aminoadipate aminotransferase: AADAT (461601).
* Glycine <=> L-Serine. 5,10-Methylenetetrahydrofolate + Glycine + H2O <=> Tetrahydrofolate + L-Serine (R00945, EC 2.1.2.1). Catalysed by glycine hydroxymethyltransferase: SHMT2 (452007), SHMT1 (454490).
* L-Serine <=> Hydroxypyruvate. L-Serine + Glyoxylate <=> Hydroxypyruvate + Glycine (R00588, EC 2.6.1.45). Catalysed by alanine-glyoxylate transaminase / serine-glyoxylate transaminase / serine-pyruvate transaminase: AGXT (460073).
* Hydroxypyruvate <=> D-Glycerate. D-Glycerate + NAD+ <=> Hydroxypyruvate + NADH + H+ (R01388, EC 1.1.1.81). Catalysed by glyoxylate/hydroxypyruvate reductase: GRHPR (465099).
* D-Glycerate <=> 2-Phospho-D-glycerate. D-Glycerate + ATP <=> 2-Phospho-D-glycerate + ADP (R08572, EC 2.7.1.165). Catalysed by glycerate 2-kinase: GLYCTK (460420).
* 2-Phospho-D-glycerate <=> Phosphoenolpyruvate. 2-Phospho-D-glycerate <=> Phosphoenolpyruvate + H2O (R00658, EC 4.2.1.11). Catalysed by enolase 1/2/3: ENO3 (454457), 457842, ENO1 (457913), ENO4 (742215), ENO2 (749504).
* 5-Carboxy-2-pentenoyl-CoA <=> (3S)-3-Hydroxyadipyl-CoA. 5-Carboxy-2-pentenoyl-CoA + H2O <=> (3S)-3-Hydroxyadipyl-CoA (R06942, EC 4.2.1.17). Catalysed by enoyl-CoA hydratase: ECHS1; enoyl-CoA hydratase / 3-hydroxyacyl-CoA dehydrogenase / 3,2-trans-enoyl-CoA isomerase: EHHADH; enoyl-CoA hydratase / long-chain 3-hydroxyacyl-CoA dehydrogenase: HADHA.
* (3S)-3-Hydroxyadipyl-CoA <=> 3-Oxoadipyl-CoA. (3S)-3-Hydroxyadipyl-CoA + NAD+ <=> 3-Oxoadipyl-CoA + NADH + H+ (R06941, EC 1.1.1.35). Catalysed by 3-hydroxyacyl-CoA dehydrogenase: HADH; enoyl-CoA hydratase / 3-hydroxyacyl-CoA dehydrogenase / 3,2-trans-enoyl-CoA isomerase: EHHADH.
* Oxaloacetate <=> L-Aspartate. L-Aspartate + 2-Oxoglutarate <=> Oxaloacetate + L-Glutamate (R00355, EC 2.6.1.1). Catalysed by aspartate aminotransferase, cytoplasmic: GOT1 (450664), GOT1L1 (747942); aspartate aminotransferase, mitochondrial: GOT2 (467989).
* Pyruvate <=> L-Alanine. L-Alanine + 2-Oxoglutarate <=> Pyruvate + L-Glutamate (R00258, EC 2.6.1.2). Catalysed by alanine transaminase: GPT2 (465145), GPT (472900).
* Acetate <=> Acetyl-CoA. ATP + Acetate + CoA <=> AMP + Diphosphate + Acetyl-CoA (R00235, EC 6.2.1.1). Catalysed by acetyl-CoA synthetase: ACSS2 (458441), ACSS1 (469905).
* Formate + Tetrahydrofolate <=> 10-Formyltetrahydrofolate. Tetrahydrofolate + Formate + ATP <=> ADP + Orthophosphate + 10-Formyltetrahydrofolate (R00943, EC 6.3.4.3). Catalysed by methylenetetrahydrofolate dehydrogenase (NADP+) / methenyltetrahydrofolate cyclohydrolase / formyltetrahydrofolate synthetase: MTHFD1 (452965).
* 10-Formyltetrahydrofolate <=> 5,10-Methenyltetrahydrofolate. 5,10-Methenyltetrahydrofolate + H2O <=> 10-Formyltetrahydrofolate + H+ (R01655, EC 3.5.4.9). Catalysed by methylenetetrahydrofolate dehydrogenase (NADP+) / methenyltetrahydrofolate cyclohydrolase / formyltetrahydrofolate synthetase: MTHFD1.
* 5,10-Methenyltetrahydrofolate <=> 5,10-Methylenetetrahydrofolate. 5,10-Methylenetetrahydrofolate + NADP+ <=> 5,10-Methenyltetrahydrofolate + NADPH (R01220, EC 1.5.1.5). Catalysed by methylenetetrahydrofolate dehydrogenase (NADP+) / methenyltetrahydrofolate cyclohydrolase / formyltetrahydrofolate synthetase: MTHFD1.
* (2R)-3-Sulfolactate <=> 3-Sulfopyruvate. (2R)-3-Sulfolactate + NAD+ <=> 3-Sulfopyruvate + NADH + H+ (R07136, EC 1.1.1.37). Catalysed by malate dehydrogenase: MDH1; malate dehydrogenase: MDH2.
* 3-Oxopropanoate <=> Acetyl-CoA. 3-Oxopropanoate + CoA + NAD+ <=> Acetyl-CoA + CO2 + NADH + H+ (R00705, EC 1.2.1.18, 1.2.1.27). Catalysed by malonate-semialdehyde dehydrogenase (acetylating) / methylmalonate-semialdehyde dehydrogenase: ALDH6A1 (467506).
* 3-Oxopropanoate <=> Acetyl-CoA. 3-Oxopropanoate + CoA + NADP+ <=> Acetyl-CoA + CO2 + NADPH + H+ (R00706, EC 1.2.1.18). Catalysed by malonate-semialdehyde dehydrogenase (acetylating) / methylmalonate-semialdehyde dehydrogenase: ALDH6A1.
* Glycerone <=> Glycerone phosphate. ATP + Glycerone <=> ADP + Glycerone phosphate (R01011, EC 2.7.1.29). Catalysed by triose/dihydroxyacetone kinase / FAD-AMP lyase (cyclizing): TKFC (466626).
* D-Fructose 6-phosphate <=> D-Fructose 1,6-bisphosphate. ATP + D-Fructose 6-phosphate <=> ADP + D-Fructose 1,6-bisphosphate (R00756, EC 2.7.1.11). Catalysed by 6-phosphofructokinase 1: PFKP (450266), PFKM (451863), PFKL (458602).
* (S)-Malate <=> Pyruvate + CO2. (S)-Malate + NADP+ <=> Pyruvate + CO2 + NADPH + H+ (R00216, EC 1.1.1.40). Catalysed by malate dehydrogenase (oxaloacetate-decarboxylating)(NADP+): ME3 (451467), ME1 (462853).
* Sulfate <=> Adenylyl sulfate. ATP + Sulfate <=> Diphosphate + Adenylyl sulfate (R00529, EC 2.7.7.4). Catalysed by 3'-phosphoadenosine 5'-phosphosulfate synthase: PAPSS1 (461422), PAPSS2 (466140).
* Adenylyl sulfate <=> 3'-Phosphoadenylyl sulfate. ATP + Adenylyl sulfate <=> ADP + 3'-Phosphoadenylyl sulfate (R00509, EC 2.7.1.25). Catalysed by 3'-phosphoadenosine 5'-phosphosulfate synthase: PAPSS1, PAPSS2.
* Acetaldehyde <=> Acetate. Acetaldehyde + NAD+ + H2O <=> Acetate + NADH + H+ (R00710, EC 1.2.1.3). Catalysed by aldehyde dehydrogenase (NAD+): ALDH2 (107967644), ALDH3A2 (454505), ALDH1B1 (464931); aldehyde dehydrogenase family 9 member A1: ALDH9A1 (457478); aldehyde dehydrogenase family 7 member A1: ALDH7A1 (462033).
* Acetaldehyde <=> Acetate. Acetaldehyde + NADP+ + H2O <=> Acetate + NADPH + H+ (R00711, EC 1.2.1.5). Catalysed by aldehyde dehydrogenase (NAD(P)+): ALDH3B2 (466685), ALDH3A1 (468186), ALDH3B1 (747335).
* Ethylene oxide <=> Ethylene glycol. Ethylene oxide + H2O <=> Ethylene glycol (R05842, EC 3.3.2.10). Catalysed by soluble epoxide hydrolase / lipid-phosphate phosphatase: EPHX2 (464074).
* Glycolate <=> Glyoxylate. Glycolate + NADP+ <=> Glyoxylate + NADPH + H+ (R00465, EC 1.1.1.79). Catalysed by glyoxylate/hydroxypyruvate reductase: GRHPR.
* Glycolate <=> Glyoxylate. Glycolate + Oxygen <=> Glyoxylate + Hydrogen peroxide (R00475, EC 1.1.3.15). Catalysed by (S)-2-hydroxy-acid oxidase: HAO2 (457163), HAO1 (747888).
* Succinate <=> Succinyl-CoA. ITP + Succinate + CoA <=> IDP + Orthophosphate + Succinyl-CoA (R00727, EC 6.2.1.4). Catalysed by succinyl-CoA synthetase alpha subunit: SUCLG1 (470417); succinyl-CoA synthetase beta subunit: SUCLA2 (452711), SUCLG2 (460492), 737096.
* Fumarate + Acetoacetate <=> 4-Fumarylacetoacetate. Acetoacetate + Fumarate <=> 4-Fumarylacetoacetate + H2O (R01364, EC 3.7.1.2). Catalysed by fumarylacetoacetase: FAH (467738).
* Pyruvate <=> Phosphoenolpyruvate. ATP + Pyruvate <=> ADP + Phosphoenolpyruvate (R00200, EC 2.7.1.40). Catalysed by pyruvate kinase: 104002294, PKM (748700).
* Pyruvate <=> Acetyl-CoA. Pyruvate + CoA + NAD+ <=> Acetyl-CoA + CO2 + NADH + H+ (R00209, EC 1.2.1.104). Catalysed by pyruvate dehydrogenase E1 component subunit alpha: PDHA1 (465525), PDHA2 (471255); pyruvate dehydrogenase E1 component subunit beta: PDHB (470832); dihydrolipoyl dehydrogenase: DLD (463861); pyruvate dehydrogenase E2 component (dihydrolipoyllysine-residue acetyltransferase): DLAT (466780).
* Succinate semialdehyde <=> Succinate. Succinate semialdehyde + NAD+ + H2O <=> Succinate + NADH + H+ (R00713, EC 1.2.1.24). Catalysed by succinate-semialdehyde dehydrogenase: ALDH5A1 (449515).
* Oxaloacetate <=> Phosphoenolpyruvate. GTP + Oxaloacetate <=> GDP + Phosphoenolpyruvate + CO2 (R00431, EC 4.1.1.32). Catalysed by phosphoenolpyruvate carboxykinase (GTP): PCK2 (452807), PCK1 (458362).
* Oxaloacetate <=> Phosphoenolpyruvate. ITP + Oxaloacetate <=> IDP + Phosphoenolpyruvate + CO2 (R00726, EC 4.1.1.32). Catalysed by phosphoenolpyruvate carboxykinase (GTP): PCK2, PCK1.
* L-Glutamate <=> 2-Oxoglutarate. L-Glutamate + NAD+ + H2O <=> 2-Oxoglutarate + Ammonia + NADH + H+ (R00243, EC 1.4.1.3). Catalysed by glutamate dehydrogenase (NAD(P)+): GLUD2, GLUD1.
* 2-Oxoglutarate <=> Succinyl-CoA. 2-Oxoglutarate + CoA + NAD+ <=> Succinyl-CoA + CO2 + NADH + H+ (R08549, EC 1.2.1.105). Catalysed by 2-oxoglutarate dehydrogenase E1 component: OGDHL (450453), OGDH (738474); dihydrolipoyl dehydrogenase: DLD; 2-oxoglutarate dehydrogenase E2 component (dihydrolipoamide succinyltransferase): DLST (453039).
* L-Glutamate <=> 4-Aminobutanoate. L-Glutamate <=> 4-Aminobutanoate + CO2 (R00261, EC 4.1.1.15). Catalysed by glutamate decarboxylase: GAD2 (466026), GAD1 (468557).
* 4-Aminobutanoate <=> Succinate semialdehyde. 4-Aminobutanoate + 2-Oxoglutarate <=> Succinate semialdehyde + L-Glutamate (R01648, EC 2.6.1.19). Catalysed by 4-aminobutyrate aminotransferase / (S)-3-amino-2-methylpropionate transaminase: ABAT (453903).
* L-Glutamate <=> L-Glutamyl-tRNA(Glu). tRNA(Glu) + L-Glutamate + ATP <=> L-Glutamyl-tRNA(Glu) + Diphosphate + AMP (R05578, EC 6.1.1.17). Catalysed by glutamyl-tRNA synthetase: EARS2 (744351); bifunctional glutamyl/prolyl-tRNA synthetase: EPRS1 (457746).
* 5-Aminolevulinate <=> Porphobilinogen. 2 5-Aminolevulinate <=> Porphobilinogen + 2 H2O (R00036, EC 4.2.1.24). Catalysed by porphobilinogen synthase: ALAD (464675).
* Porphobilinogen <=> Hydroxymethylbilane. 4 Porphobilinogen + H2O <=> Hydroxymethylbilane + 4 Ammonia (R00084, EC 2.5.1.61). Catalysed by hydroxymethylbilane synthase: HMBS (744366).
* Hydroxymethylbilane <=> Uroporphyrinogen III. Hydroxymethylbilane <=> Uroporphyrinogen III + H2O (R03165, EC 4.2.1.75). Catalysed by uroporphyrinogen-III synthase: UROS (450813).
* Isocitrate <=> 2-Oxoglutarate. Isocitrate + NAD+ <=> 2-Oxoglutarate + CO2 + NADH + H+ (R00709, EC 1.1.1.41). Catalysed by isocitrate dehydrogenase (NAD+): IDH3A (453565), IDH3B (458048), IDH3G (741179).
* 3-Phospho-D-glycerate <=> 3-Phosphonooxypyruvate. 3-Phospho-D-glycerate + NAD+ <=> 3-Phosphonooxypyruvate + NADH + H+ (R01513, EC 1.1.1.95). Catalysed by D-3-phosphoglycerate dehydrogenase / 2-oxoglutarate reductase: PHGDH (739534).
* D-Ribose 5-phosphate <=> 5-Phospho-alpha-D-ribose 1-diphosphate. ATP + D-Ribose 5-phosphate <=> AMP + 5-Phospho-alpha-D-ribose 1-diphosphate (R01049, EC 2.7.6.1). Catalysed by ribose-phosphate pyrophosphokinase: PRPS1 (465800), PRPS1L1 (472640), PRPS2 (735422).
* L-Pipecolate <=> (S)-2,3,4,5-Tetrahydropyridine-2-carboxylate. L-Pipecolate + Oxygen <=> (S)-2,3,4,5-Tetrahydropyridine-2-carboxylate + Hydrogen peroxide (R02204, EC 1.5.3.7). Catalysed by sarcosine oxidase / L-pipecolate oxidase: PIPOX (454541).
* L-2-Aminoadipate 6-semialdehyde <=> L-2-Aminoadipate. L-2-Aminoadipate 6-semialdehyde + NAD+ + H2O <=> L-2-Aminoadipate + NADH + H+ (R03102, EC 1.2.1.31). Catalysed by aldehyde dehydrogenase family 7 member A1: ALDH7A1.
* L-2-Aminoadipate 6-semialdehyde <=> L-2-Aminoadipate. L-2-Aminoadipate 6-semialdehyde + NADP+ + H2O <=> L-2-Aminoadipate + NADPH + H+ (R03103, EC 1.2.1.31). Catalysed by aldehyde dehydrogenase family 7 member A1: ALDH7A1.
* L-Serine <=> 5,10-Methylenetetrahydromethanopterin. L-Serine + 5,6,7,8-Tetrahydromethanopterin <=> 5,10-Methylenetetrahydromethanopterin + Glycine + H2O (R09099, EC 2.1.2.1). Catalysed by glycine hydroxymethyltransferase: SHMT2, SHMT1.
* 2-Phospho-D-glycerate <=> 3-Phospho-D-glycerate (R01518, EC 5.4.2.11). Catalysed by 2,3-bisphosphoglycerate-dependent phosphoglycerate mutase: PGAM1 (450650), PGAM4 (494122), PGAM2 (737767), 742105; bisphosphoglycerate/phosphoglycerate mutase: BPGM (463746).
* alpha-D-Glucose 6-phosphate <=> beta-D-Fructose 6-phosphate (R02740, EC 5.3.1.9). Catalysed by glucose-6-phosphate isomerase: GPI.
* Homogentisate <=> 4-Maleylacetoacetate. Homogentisate + Oxygen <=> 4-Maleylacetoacetate (R02519, EC 1.13.11.5). Catalysed by homogentisate 1,2-dioxygenase: HGD (460613).
* 4-Maleylacetoacetate <=> 4-Fumarylacetoacetate (R03181, EC 5.2.1.2). Catalysed by maleylacetoacetate isomerase: GSTZ1 (453068).
* 3-Fumarylpyruvate <=> Fumarate + Pyruvate. 3-Fumarylpyruvate + H2O <=> Fumarate + Pyruvate (R01085, EC 3.7.1.5). Catalysed by acylpyruvate hydrolase: FAHD1 (112204129), 741017.
* Gentisate aldehyde <=> 2,5-Dihydroxybenzoate. 2,5-Dihydroxybenzoate + Hydrogen peroxide <=> Gentisate aldehyde + Oxygen + H2O (R02657, EC 1.2.3.1). Catalysed by aldehyde oxidase: AOX1 (459863), 747025.
* S-(Hydroxymethyl)glutathione <=> S-Formylglutathione. S-(Hydroxymethyl)glutathione + NAD+ <=> S-Formylglutathione + NADH + H+ (R06983, EC 1.1.1.284). Catalysed by S-(hydroxymethyl)glutathione dehydrogenase / alcohol dehydrogenase: 100610180, 129144434, 129144437, ADH5 (743928).
* S-Formylglutathione <=> Formate. S-Formylglutathione + H2O <=> Formate + Glutathione (R00527, EC 3.1.2.12). Catalysed by S-formylglutathione hydrolase: ESD (452709).
* 5-Methyltetrahydrofolate <=> 5,10-Methylenetetrahydrofolate. 5-Methyltetrahydrofolate + NADP+ <=> 5,10-Methylenetetrahydrofolate + NADPH + H+ (R01224, EC 1.5.1.53). Catalysed by methylenetetrahydrofolate reductase (NADPH): MTHFR (469800).
* D-Gluconic acid <=> 6-Phospho-D-gluconate. ATP + D-Gluconic acid <=> ADP + 6-Phospho-D-gluconate (R01737, EC 2.7.1.12). Catalysed by gluconokinase: IDNK (742025).
* Xanthine <=> Urate. Xanthine + NAD+ + H2O <=> Urate + NADH + H+ (R02103, EC 1.17.1.4). Catalysed by xanthine dehydrogenase/oxidase: XDH (470347).
* 5-Hydroxyisourate <=> 5-Hydroxy-2-oxo-4-ureido-2,5-dihydro-1H-imidazole-5-carboxylate. 5-Hydroxyisourate + H2O <=> 5-Hydroxy-2-oxo-4-ureido-2,5-dihydro-1H-imidazole-5-carboxylate (R06601, EC 3.5.2.17). Catalysed by 5-hydroxyisourate hydrolase: 740695.
* Allantoate <=> (S)-Ureidoglycolate + Urea. Allantoate + H2O <=> (S)-Ureidoglycolate + Urea (R02422, EC 3.5.3.4). Catalysed by allantoicase: ALLC (470294).
* Ammonia <=> L-Glutamine. ATP + L-Glutamate + Ammonia <=> ADP + Orthophosphate + L-Glutamine (R00253, EC 6.3.1.2). Catalysed by glutamine synthetase: GLUL (456450).
* 3'-Phosphoadenylyl sulfate <=> Adenylyl sulfate. 3'-Phosphoadenylyl sulfate + H2O <=> Adenylyl sulfate + Orthophosphate (R00508, EC 3.1.3.7). Catalysed by 3'(2'), 5'-bisphosphate nucleotidase: BPNT1 (457747); Golgi-resident PAP phosphatase: BPNT2 (464188).
* Sulfite <=> Sulfate. Sulfite + Oxygen + H2O <=> Sulfate + Hydrogen peroxide (R00533, EC 1.8.3.1). Catalysed by sulfite oxidase: SUOX (451978).
* Hydrogen sulfide <=> S-Sulfanylglutathione. Hydrogen sulfide + Glutathione + Quinone <=> S-Sulfanylglutathione + Hydroquinone (R11929, EC 1.8.5.8). Catalysed by eukaryotic sulfide quinone oxidoreductase: SQOR (453405).
* S-Sulfanylglutathione <=> Sulfite. S-Sulfanylglutathione + Oxygen + H2O <=> Glutathione + Sulfite (R08678, EC 1.13.11.18). Catalysed by sulfur dioxygenase: ETHE1 (456093).
* Methanethiol <=> Hydrogen sulfide. Methanethiol + Oxygen + H2O <=> Hydrogen sulfide + Formaldehyde + Hydrogen peroxide (R01851, EC 1.8.3.4). Catalysed by methanethiol oxidase: SELENBP1 (469484).
* Thiosulfate <=> Sulfite. Thiosulfate + Cyanide ion <=> Sulfite + Thiocyanate (R01931, EC 2.8.1.1). Catalysed by thiosulfate/3-mercaptopyruvate sulfurtransferase: TST (458803), MPST (458976).
* Carbamoyl phosphate <=> Ammonia + CO2. 2 ATP + Ammonia + CO2 + H2O <=> 2 ADP + Orthophosphate + Carbamoyl phosphate (R00149, EC 6.3.4.16). Catalysed by carbamoyl-phosphate synthase (ammonia): CPS1 (738670).
* D-Glucose 1-phosphate <=> UDP-glucose. UTP + D-Glucose 1-phosphate <=> Diphosphate + UDP-glucose (R00289, EC 2.7.7.9). Catalysed by UTP--glucose-1-phosphate uridylyltransferase: UGP2 (459273).
* UDP-glucose <=> UDP-glucuronate. UDP-glucose + H2O + 2 NAD+ <=> UDP-glucuronate + 2 NADH + 2 H+ (R00286, EC 1.1.1.22). Catalysed by UDPglucose 6-dehydrogenase: UGDH (471171).
* O-Phospho-L-serine <=> L-Serine. O-Phospho-L-serine + H2O <=> L-Serine + Orthophosphate (R00582, EC 3.1.3.3). Catalysed by phosphoserine phosphatase: PSPH (463420), 465383.
* Ethanol <=> Acetaldehyde. Ethanol + NADP+ <=> Acetaldehyde + NADPH + H+ (R00746, EC 1.1.1.2). Catalysed by alcohol dehydrogenase (NADP+): AKR1A1 (741418).
* Ethanol <=> Acetaldehyde. Ethanol + NAD+ <=> Acetaldehyde + NADH + H+ (R00754, EC 1.1.1.1). Catalysed by S-(hydroxymethyl)glutathione dehydrogenase / alcohol dehydrogenase: 100610180, 129144434, 129144437, ADH5.
* D-Fructose <=> D-Fructose 1-phosphate. ATP + D-Fructose <=> ADP + D-Fructose 1-phosphate (R00866, EC 2.7.1.3). Catalysed by ketohexokinase: KHK (740614).
* D-Fructose 1-phosphate <=> Glycerone phosphate. D-Fructose 1-phosphate <=> Glycerone phosphate + D-Glyceraldehyde (R02568, EC 4.1.2.13). Catalysed by fructose-bisphosphate aldolase, class I: ALDOA, ALDOB, ALDOC.
* alpha-D-Glucose <=> beta-D-Glucose (R01602, EC 5.1.3.3). Catalysed by aldose 1-epimerase: GALM (459166).
* D-Glucono-1,5-lactone <=> D-Gluconic acid. D-Glucono-1,5-lactone + H2O <=> D-Gluconic acid (R01519, EC 3.1.1.17). Catalysed by gluconolactonase: RGN (107970955).
* beta-D-Glucose <=> beta-D-Glucose 6-phosphate. ATP + beta-D-Glucose <=> ADP + beta-D-Glucose 6-phosphate (R01600, EC 2.7.1.1, 2.7.1.2). Catalysed by hexokinase: 100614100, HKDC1 (450504), HK1 (450505), HK3 (462298), HK2 (741291); glucokinase: GCK (737923).
* beta-D-Glucose <=> beta-D-Glucose 6-phosphate. beta-D-Glucose + ADP <=> beta-D-Glucose 6-phosphate + AMP (R09086, EC 2.7.1.147). Catalysed by ADP-dependent glucokinase: ADPGK (748791).
* alpha-D-Glucose <=> alpha-D-Glucose 6-phosphate. ATP + alpha-D-Glucose <=> ADP + alpha-D-Glucose 6-phosphate (R01786, EC 2.7.1.1, 2.7.1.2). Catalysed by hexokinase: 100614100, HKDC1, HK1, HK3, HK2; glucokinase: GCK.
* alpha-D-Glucose <=> alpha-D-Glucose 6-phosphate. alpha-D-Glucose + ADP <=> alpha-D-Glucose 6-phosphate + AMP (R09085, EC 2.7.1.147). Catalysed by ADP-dependent glucokinase: ADPGK.
* D-Glucose 1-phosphate <=> alpha-D-Glucose 6-phosphate (R00959, EC 5.4.2.2). Catalysed by phosphoglucomutase: PGM1 (456908); phosphoglucomutase / phosphopentomutase: PGM2 (461162).
* Butanoyl-CoA <=> Crotonoyl-CoA. Butanoyl-CoA + FAD <=> FADH2 + Crotonoyl-CoA (R01175, EC 1.3.8.1). Catalysed by butyryl-CoA dehydrogenase: ACADS (742921).
* Benzoyl phosphate <=> Benzoate. Benzoyl phosphate + H2O <=> Benzoate + Orthophosphate (R01421, EC 3.6.1.7). Catalysed by acylphosphatase: ACYP2 (459231), ACYP1 (467511).
* Pyridoxal <=> 4-Pyridoxate. Pyridoxal + Oxygen + H2O <=> 4-Pyridoxate + Hydrogen peroxide (R01709, EC 1.2.3.1). Catalysed by aldehyde oxidase: AOX1, 747025.
* Pyridoxamine <=> Pyridoxal. Pyridoxamine + H2O + Oxygen <=> Pyridoxal + Ammonia + Hydrogen peroxide (R01710, EC 1.4.3.5). Catalysed by pyridoxamine 5'-phosphate oxidase: PNPO (749248).
* Pyridoxine <=> Pyridoxal. Pyridoxine + Oxygen <=> Pyridoxal + Hydrogen peroxide (R01711, EC 1.4.3.5). Catalysed by pyridoxamine 5'-phosphate oxidase: PNPO.
* (S)-Lactate <=> Pyruvate. (S)-Lactate + NAD+ <=> Pyruvate + NADH + H+ (R00703, EC 1.1.1.27). Catalysed by L-lactate dehydrogenase: LDHA (451063), LDHC (451064), 464999, LDHB (465337), LDHAL6A (466460), LDHAL6B (747141).
* epsilon-Caprolactone <=> 6-Hydroxyhexanoic acid. epsilon-Caprolactone + H2O <=> 6-Hydroxyhexanoic acid (R03751, EC 3.1.1.17). Catalysed by gluconolactonase: RGN.
* 6-Hydroxyhexanoic acid <=> Adipate semialdehyde. 6-Hydroxyhexanoic acid + NADP+ <=> Adipate semialdehyde + NADPH + H+ (R05231, EC 1.1.1.2). Catalysed by alcohol dehydrogenase (NADP+): AKR1A1.
* 3-Hydroxy-3-(4-methylpent-3-en-1-yl)glutaryl-CoA <=> 7-Methyl-3-oxo-6-octenoyl-CoA. 3-Hydroxy-3-(4-methylpent-3-en-1-yl)glutaryl-CoA <=> 7-Methyl-3-oxo-6-octenoyl-CoA + Acetate (R08090, EC 4.1.3.4). Catalysed by hydroxymethylglutaryl-CoA lyase: HMGCL (456624), HMGCLL1 (742364).
* 3-Hydroxy-5-methylhex-4-enoyl-CoA <=> 5-Methyl-3-oxo-4-hexenoyl-CoA. 3-Hydroxy-5-methylhex-4-enoyl-CoA + NAD+ <=> 5-Methyl-3-oxo-4-hexenoyl-CoA + NADH + H+ (R08094, EC 1.1.1.35). Catalysed by 3-hydroxyacyl-CoA dehydrogenase: HADH.
* O-Phospho-L-serine <=> 3-Phosphonooxypyruvate. O-Phospho-L-serine + 2-Oxoglutarate <=> 3-Phosphonooxypyruvate + L-Glutamate (R04173, EC 2.6.1.52). Catalysed by phosphoserine aminotransferase: PSAT1 (464542).
* Protoanemonin <=> cis-Acetylacrylate. Protoanemonin + H2O <=> cis-Acetylacrylate (R05510, EC 3.1.1.45). Catalysed by carboxymethylenebutenolidase: CMBL (471455).
* cis-4-Carboxymethylenebut-2-en-4-olide <=> 2-Maleylacetate. cis-4-Carboxymethylenebut-2-en-4-olide + H2O <=> 2-Maleylacetate (R03893, EC 3.1.1.45). Catalysed by carboxymethylenebutenolidase: CMBL.
* Chloroacetaldehyde <=> Chloroacetic acid. Chloroacetaldehyde + NAD+ + H2O <=> Chloroacetic acid + NADH + H+ (R05286, EC 1.2.1.3). Catalysed by aldehyde dehydrogenase (NAD+): ALDH2, ALDH3A2, ALDH1B1.
* trans-3-Chloro-2-propene-1-ol <=> trans-3-Chloroallyl aldehyde. trans-3-Chloro-2-propene-1-ol + NAD+ <=> trans-3-Chloroallyl aldehyde + NADH + H+ (R05233, EC 1.1.1.1). Catalysed by S-(hydroxymethyl)glutathione dehydrogenase / alcohol dehydrogenase: 100610180, 129144434, 129144437, ADH5.
* trans-3-Chloroallyl aldehyde <=> trans-3-Chloroacrylic acid. trans-3-Chloroallyl aldehyde + H2O <=> trans-3-Chloroacrylic acid + 2 H+ (R05237, EC 1.2.1.3). Catalysed by aldehyde dehydrogenase (NAD+): ALDH2, ALDH3A2, ALDH1B1.
* cis-3-Chloro-2-propene-1-ol <=> cis-3-Chloroallyl aldehyde. cis-3-Chloro-2-propene-1-ol + NAD+ <=> cis-3-Chloroallyl aldehyde + NADH + H+ (R05234, EC 1.1.1.1). Catalysed by S-(hydroxymethyl)glutathione dehydrogenase / alcohol dehydrogenase: 100610180, 129144434, 129144437, ADH5.
* cis-3-Chloroallyl aldehyde <=> cis-3-Chloroacrylic acid. cis-3-Chloroallyl aldehyde + H2O <=> cis-3-Chloroacrylic acid + 2 H+ (R05238, EC 1.2.1.3). Catalysed by aldehyde dehydrogenase (NAD+): ALDH2, ALDH3A2, ALDH1B1.
* Phenylacetaldehyde <=> Phenylacetic acid. Phenylacetaldehyde + NAD+ + H2O <=> Phenylacetic acid + NADH + H+ (R02536, EC 1.2.1.5). Catalysed by aldehyde dehydrogenase (NAD(P)+): ALDH3B2, ALDH3A1, ALDH3B1.
* Phenylacetaldehyde <=> Phenylacetic acid. Phenylacetaldehyde + NADP+ + H2O <=> Phenylacetic acid + NADPH + H+ (R02537, EC 1.2.1.5). Catalysed by aldehyde dehydrogenase (NAD(P)+): ALDH3B2, ALDH3A1, ALDH3B1.
* cis-2-Chloro-4-carboxymethylenebut-2-en-1,4-olide <=> 2-Chloromaleylacetate. cis-2-Chloro-4-carboxymethylenebut-2-en-1,4-olide + H2O <=> 2-Chloromaleylacetate (R05511, EC 3.1.1.45). Catalysed by carboxymethylenebutenolidase: CMBL.
* trans-4-Carboxymethylenebut-2-en-4-olide <=> 2-Maleylacetate. trans-4-Carboxymethylenebut-2-en-4-olide + H2O <=> 2-Maleylacetate (R06838, EC 3.1.1.45). Catalysed by carboxymethylenebutenolidase: CMBL.
* 2,5-Dichloro-carboxymethylenebut-2-en-4-olide <=> 2,5-Dichloro-4-oxohex-2-enedioate. 2,5-Dichloro-carboxymethylenebut-2-en-4-olide + H2O <=> 2,5-Dichloro-4-oxohex-2-enedioate (R06835, EC 3.1.1.45). Catalysed by carboxymethylenebutenolidase: CMBL.
* 1-Hydroxymethylnaphthalene <=> 1-Naphthaldehyde. 1-Hydroxymethylnaphthalene + NAD+ <=> 1-Naphthaldehyde + NADH + H+ (R06917, EC 1.1.1.1). Catalysed by S-(hydroxymethyl)glutathione dehydrogenase / alcohol dehydrogenase: 100610180, 129144434, 129144437, ADH5.
* (2-Naphthyl)methanol <=> 2-Naphthaldehyde. (2-Naphthyl)methanol + NAD+ <=> 2-Naphthaldehyde + NADH + H+ (R06927, EC 1.1.1.1). Catalysed by S-(hydroxymethyl)glutathione dehydrogenase / alcohol dehydrogenase: 100610180, 129144434, 129144437, ADH5.
* 2,4-Diamino-6-nitrotoluene <=> 4-Acetamido-2-amino-6-nitrotoluene. 2,4-Diamino-6-nitrotoluene + Acetyl-CoA <=> 4-Acetamido-2-amino-6-nitrotoluene + CoA (R08036, EC 2.3.1.5). Catalysed by arylamine N-acetyltransferase: NAT1 (464023), NAT2 (464024).
* 5-Fluoromuconolactone <=> 2-Maleylacetate. 5-Fluoromuconolactone + H2O <=> 2-Maleylacetate + Hydrofluoric acid (R08120, EC 3.1.1.45). Catalysed by carboxymethylenebutenolidase: CMBL.
* 4-Fluoromuconolactone <=> 2-Maleylacetate. 4-Fluoromuconolactone + H2O <=> 2-Maleylacetate + Hydrofluoric acid (R08121, EC 3.1.1.45). Catalysed by carboxymethylenebutenolidase: CMBL.
* L-Fucose <=> L-Fucono-1,5-lactone. L-Fucose + NAD+ <=> L-Fucono-1,5-lactone + NADH + H+ (R08926, EC 1.1.1.122). Catalysed by D-threo-aldose 1-dehydrogenase: HSD17B14 (747021).
* L-Fuconate <=> 2-Dehydro-3-deoxy-L-fuconate. L-Fuconate <=> 2-Dehydro-3-deoxy-L-fuconate + H2O (R03688, EC 4.2.1.68). Catalysed by L-fuconate dehydratase: ENOSF1 (739934).
* 2,3,5-Trichlorodienelactone <=> 2,3,5-Trichloromaleylacetate. 2,3,5-Trichlorodienelactone + H2O <=> 2,3,5-Trichloromaleylacetate (R09136, EC 3.1.1.45). Catalysed by carboxymethylenebutenolidase: CMBL.
* 3-Chloro-2-methyldienelactone <=> 3-Chloro-2-methylmaleylacetate. 3-Chloro-2-methyldienelactone + H2O <=> 3-Chloro-2-methylmaleylacetate (R09220, EC 3.1.1.45). Catalysed by carboxymethylenebutenolidase: CMBL.
* 2-Chloro-5-methyl-cis-dienelactone <=> 2-Chloro-5-methylmaleylacetate. 2-Chloro-5-methyl-cis-dienelactone + H2O <=> 2-Chloro-5-methylmaleylacetate (R09222, EC 3.1.1.45). Catalysed by carboxymethylenebutenolidase: CMBL.

## Other genes on the map
* AMACR (461953): alpha-methylacyl-CoA racemase isoform X2 [K01796; EC 5.1.99.4]
* FUOM (450853): fucose mutarotase isoform X8 [K02431; EC 5.1.3.29]
* PDHX (451120): pyruvate dehydrogenase protein X component, mitochondrial [K13997]

This pathway is Microbial metabolism in diverse environments - Pan troglodytes (chimpanzee).
KEGG pathway ptr01120
Class: Pathway map

## Modules complete in this genome
* Pentose phosphate pathway (Pentose phosphate cycle) (M00004)
* Pentose phosphate pathway, oxidative phase, glucose-6P => ribulose-5P (M00006)
* Pentose phosphate pathway, non-oxidative phase, fructose-6P => ribose-5P (M00007)
